One subsystem of iCHO2291_ec (LewisLabUCSD/iCHO3K), a genome-scale metabolic model of an organism or community that the file does not name: 20 reactions and 17 genes.

reaction | equation | compartment | EC | gene rule | PMID
Deoxyribokinase | ATP(4-) + 2-deoxy-D-ribose => H+ + ADP(3-) + 2-deoxy-D-ribose 5-phosphate(2-) | cytoplasm | 2.7.1.15 | 100762399 | -
deoxyribose-phosphate aldolase | 2-deoxy-D-ribose 5-phosphate(2-) => acetaldehyde + Glyceraldehyde 3-phosphate | cytoplasm | 4.1.2.4 | 100750675 | -
transaldolase | Glyceraldehyde 3-phosphate + Sedoheptulose 7-phosphate <=> D-Fructose 6-phosphate + D-Erythrose 4-phosphate | cytoplasm | 2.2.1.2 | 100689344 | -
transketolase | D-Erythrose 4-phosphate + D-xylulose 5-phosphate(2-) <=> Glyceraldehyde 3-phosphate + D-Fructose 6-phosphate | cytoplasm | 2.2.1.1 | (100772462) or (100774058) or (100754020) | -
transketolase | alpha-D-Ribose 5-phosphate + D-xylulose 5-phosphate(2-) <=> Glyceraldehyde 3-phosphate + Sedoheptulose 7-phosphate | cytoplasm | 2.2.1.1 | (100772462) or (100774058) or (100754020) | -
2-Deoxy-D-ribose 1-phosphate 1,5-phosphomutase | 2-Deoxy-D-ribose 1-phosphate <=> 2-deoxy-D-ribose 5-phosphate(2-) | cytoplasm | 5.4.2.7 | 100761029 | -
glucose-6-phosphate dehydrogenase, endoplasmic reticulum | NAD(1-) + D-Glucose 6-phosphate => H+ + NADH(2-) + 6-O-phosphonato-D-glucono-1,5-lactone(2-) | endoplasmic_reticulum | 1.1.1.363 | 100770090 | -
glucose 6-phosphate dehydrogenase, endoplasmic reticulum | NADP(-3) + D-Glucose 6-phosphate <=> H+ + NADPH(-4) + 6-O-phosphonato-D-glucono-1,5-lactone(2-) | endoplasmic_reticulum | 1.1.1.363 | 100770090 | -
6-phosphogluconolactonase, endoplasmic reticulum | H2O + 6-O-phosphonato-D-glucono-1,5-lactone(2-) => H+ + 6-Phospho-D-gluconate | endoplasmic_reticulum | 3.1.1.31 | 100770090 | -
phosphogluconate dehydrogenase, endoplasmic reticulum | NADP(-3) + 6-Phospho-D-gluconate => NADPH(-4) + CO2 + D-ribulose 5-phosphate(2-) | endoplasmic_reticulum | 1.1.1.44 | 100765199 | -
ribose-5-phosphate isomerase (ER) | alpha-D-Ribose 5-phosphate <=> D-ribulose 5-phosphate(2-) | endoplasmic_reticulum | 5.3.1.6 | - | -
glucose 6-phosphate dehydrogenase | NADP(-3) + D-Glucose 6-phosphate <=> H+ + NADPH(-4) + 6-O-phosphonato-D-glucono-1,5-lactone(2-) | cytoplasm | 1.1.1.49 | 100689469 | -
6-phosphogluconolactonase | H2O + 6-O-phosphonato-D-glucono-1,5-lactone(2-) => H+ + 6-Phospho-D-gluconate | cytoplasm | 3.1.1.31 | 100774660 | -
phosphogluconate dehydrogenase | NADP(-3) + 6-Phospho-D-gluconate => NADPH(-4) + CO2 + D-ribulose 5-phosphate(2-) | cytoplasm | 1.1.1.44 | 100765199 | -
ribulose 5-phosphate 3-epimerase | D-ribulose 5-phosphate(2-) <=> D-xylulose 5-phosphate(2-) | cytoplasm | 5.1.3.1 | 100756130 | -
ribose-5-phosphate isomerase | alpha-D-Ribose 5-phosphate <=> D-ribulose 5-phosphate(2-) | cytoplasm | 5.3.1.6 | 100765051 | -
ribitol 5-phosphate dehydrogenase | H+ + NADH(2-) + D-ribulose 5-phosphate(2-) <=> NAD(1-) + D-ribitol 5-phosphate | cytoplasm | 1.1.1.137 | - | -
phosphopentomutase | alpha-D-Ribose 1-phosphate <=> alpha-D-Ribose 5-phosphate | cytoplasm | 5.4.2.7 | 100761029 | -
phosphoribosylpyrophosphate synthetase | ATP(4-) + alpha-D-Ribose 5-phosphate => H+ + AMP(2-) + 5-Phospho-alpha-D-ribose 1-diphosphate | cytoplasm | 2.7.6.1 | (100767893) or (100759137) or (100759532) | -
Gluconokinase | ATP(4-) + D-gluconate => H+ + ADP(3-) + 6-Phospho-D-gluconate | cytoplasm | 2.7.1.12 | 100763818 | -

Subsystem: PENTOSE PHOSPHATE PATHWAY